Gut microbiome atlas model msp_1490: Cysteine and methionine metabolism
Organism: [Roseburia] sp. CAG:309 (metagenomic species pangenome msp_1490)
28 reactions.
The model file names no subsystems; reactions are grouped by the subsystem or pathway that their identifiers have in BiGG, VMH, KEGG or MetaCyc, so a group may be only a fragment of its pathway.

1. serine O-acetyltransferase, EC 2.3.1.30
   Acetyl-CoA + L-Serine => CoA + O-Acetyl-L-serine  (cytosol)

2. O3-Acetyl-L-serine acetate-lyase (adding hydrogen sulfide), EC 2.5.1.47, 2.5.1.65, 4.2.99.8
   H2S + O-Acetyl-L-serine => Acetate + H+ + L-Cysteine  (cytosol)

3. O-Acetyl-L-homoserine succinate-lyase (adding cysteine), EC 2.5.1.49, 4.2.99.9
   L-Cysteine + O-Acetyl-L-homoserine <=> Acetate + Cystathionine  (cytosol)

4. L-Cysteine L-homocysteine-lyase (deaminating), EC 4.1.99.1, 4.4.1.1, 4.4.1.8
   H2O + L-Cysteine => NH3 + Pyruvate + H2S  (cytosol)

5. L-Cystine Lysteine-lyase (deaminating), EC 4.4.1.1, 4.4.1.8
   H2O + L-Cystine <=> NH3 + Pyruvate + Thiocysteine  (cytosol)

6. O-Acetyl-L-homoserine acetate-lyase (adding methanethiol), EC 2.5.1.49, 4.2.99.8, 4.2.99.10
   H2S + O-Acetyl-L-homoserine => Acetate + H+ + Homocysteine  (cytosol)

7. S-Adenosyl-L-methionine:L-homocysteine S-methyltransferase, EC 2.1.1.10
   S-Adenosyl-L-methionine + Homocysteine => S-Adenosyl-homocysteine + L-Methionine + H+  (cytosol)

8. S-Adenosyl-L-homocysteine homocysteinylribohydrolase, EC 3.2.2.9
   H2O + S-Adenosyl-homocysteine <=> Adenine + S-Ribosylhomocysteine  (cytosol)

9. 5'-Methylthioadenosine:orthophosphate, EC 2.4.2.28
   Phosphate + H+ + 5-Methylthioadenosine <=> Adenine + methylthioribose-1-phosphate  (cytosol)

10. 5-Methylthio-5-deoxy-D-ribose-1-phosphate ketol-isomerase, EC 5.3.1.23
   methylthioribose-1-phosphate <=> methylthioribulose-1-phosphate  (cytosol)

11. S-Methyl-5-thio-D-ribulose-1-phosphate hydro-lyase, EC 4.2.1.109
   methylthioribulose-1-phosphate => H2O + 2,3-diketo5-methylthio-1-phosphopentane  (cytosol)

12. 2,3-diketo-5-methylthiopentyl-1-phosphate enolase, EC 3.1.3.77
   2,3-diketo5-methylthio-1-phosphopentane <=> H+ + 2-Hydroxy-3-keto-5-methylthiopentenyl-1-phosphate  (cytosol)

13. 2-hydroxy-3-keto-5-methylthiopentenyl-1-phosphate phophatase, EC 3.1.3.77
   H2O + 2-Hydroxy-3-keto-5-methylthiopentenyl-1-phosphate => Phosphate + H+ + 1,2-dihydroxy-3-keto-5-methylthiopentene  (cytosol)

14. 1,2-dihydroxy-5-(methylthio)pent-1-en-3-one:oxygen oxidoreductase, EC 1.13.11.54
   O2 + 1,2-dihydroxy-3-keto-5-methylthiopentene => Formate + H+ + 4-methylthio 2-oxobutyrate  (cytosol)

15. 2-keto-4-methylthiobutyrate transamination, EC 2.6.1.5, 2.6.1.57
   L-Glutamate + 4-methylthio 2-oxobutyrate <=> 2-Oxoglutarate + L-Methionine  (cytosol)

16. ATP:L-methione S-adenosyltransferase, EC 2.5.1.6
   H2O + ATP + L-Methionine <=> Phosphate + PPi + S-Adenosyl-L-methionine  (cytosol)

17. S-Adenosyl-L-methionine carboxy-lyase, EC 4.1.1.50
   S-Adenosyl-L-methionine + H+ => CO2 + S-Adenosylmethioninamine  (cytosol)

18. S-Adenosylmethioninamine:putrescine 3-aminopropyltransferase, EC 2.5.1.16
   Putrescine + S-Adenosylmethioninamine => H+ + 5-Methylthioadenosine + Spermidine  (cytosol)

19. S-Adenosyl-L-methionine:DNA (cytosine-5-)-methyltransferase, EC 2.1.1.37
   S-Adenosyl-L-methionine + DNA cytosine => S-Adenosyl-homocysteine + H+ + DNA 5-methylcytosine  (cytosol)

20. L-Methionine methanethiol-lyase (deaminating), EC 4.4.1.11
   H2O + L-Methionine <=> NH3 + 2-Oxobutyrate + MTTL  (cytosol)

21. 5-Methyltetrahydrofolate:L-homocysteine S-methyltransferase, EC 2.1.1.13, 2.1.1.14
   5-Methyltetrahydrofolate + Homocysteine => L-Methionine + Tetrahydrofolate  (cytosol)

22. 5-Methyltetrahydropteroyltri-L-glutamate:L-homocysteine, EC 2.1.1.14
   5-Methyltetrahydropteroyltri-L-glutamate + Homocysteine => L-Methionine + Tetrahydropteroyltri-L-glutamate  (cytosol)

23. O-Succinyl-L-homoserine succinate-lyase (adding cysteine), EC 2.5.1.48, 4.2.99.9, 2.5.1.-
   H2S + O-Succinyl-L-homoserine => Succinate + H+ + Homocysteine  (cytosol)

24. L-Cysteine:oxygen oxidoreductase, EC 1.13.11.20
   O2 + L-Cysteine => H+ + 3-Sulfinoalanine  (cytosol)

25. O-Succinyl-L-homoserine succinate-lyase (adding cysteine), EC 2.5.1.48, 4.2.99.9
   H2O + O-Succinyl-L-homoserine => NH3 + Succinate + H+ + 2-Oxobutyrate  (cytosol)

26. 3-Mercaptolactate:NAD+ oxidoreductase, EC 1.1.1.27
   NADH + H+ + Mercaptopyruvate => NAD + 3-Mercaptolactate  (cytosol)

27. O-Acetyl-L-homoserine acetate-lyase (adding methanethiol), EC 2.5.1.49
   H2S2O3 + O-Acetyl-L-homoserine + trdrd => Acetate + Sulfite + Homocysteine + trdox  (cytosol)

28. L-cysteate bisulfite-lyase (deaminating), EC 4.4.1.25
   H2O + L-Cysteate => NH3 + Pyruvate + Sulfite  (cytosol)